One subsystem of iAL1080 - Vreelandella boliviensis LC1 genome-scale metabolic model (liandut/iAL1080_ModelQCer), a genome-scale metabolic model of Vreelandella boliviensis LC1: 1 reaction.
The model file names no subsystems; reactions are grouped by the subsystem or pathway that their identifiers have in BiGG, VMH, KEGG or MetaCyc, so a group may be only a fragment of its pathway.

Boundary reactions, extracellular space, leaves the system: Glycerol.

Subsystem: glycerol degradation I